CL_bin_12_pep (JianfengLiu1/Biohydrogen_GEMs_iMeta): Carbohydrates and related molecules
Organism: an organism or community that the file does not name
4 reactions and 5 genes.
The model file names no subsystems; reactions are grouped by the subsystem or pathway that their identifiers have in BiGG, VMH, KEGG or MetaCyc, so a group may be only a fragment of its pathway.

1. Arabinose reductase, EC 1.1.1.2, 1.1.1.21
   L-Arabinose + H+ + NADPH <=> L Arabinitol + NADP+  (cytosol)
   Genes: CL_bin_12_GM001059 or CL_bin_12_GM001597

2. Gluconokinase, EC 2.7.1.12
   ATP + D Gluconate <=> 6-Phospho-D-gluconate + ADP + H+  (cytosol)
   Genes: CL_bin_12_GM000373

3. Maltodextrin glucosidase  dextrin
   Dextrin + 2 H2O => 2 D-Glucose  (cytosol)
   Genes: CL_bin_12_GM000541

4. B phosphoglucomutase, EC 5.4.2.6
   Beta D glucose 6 phosphate <=> Beta D Glucose 1 phosphate  (cytosol)
   Genes: CL_bin_12_GM001060